One subsystem of NP_bin_50_pep (JianfengLiu1/Biohydrogen_GEMs_iMeta), a genome-scale metabolic model of an organism or community that the file does not name: 4 reactions and 1 gene.
The model file names no subsystems; reactions are grouped by the subsystem or pathway that their identifiers have in BiGG, VMH, KEGG or MetaCyc, so a group may be only a fragment of its pathway.

- Galactomannan(n=6 repeat units mannose, alpha-1,4 man) + 5 H2O => 2 D-Galactose + 4 D-Mannose in the cytosol. Hydrolysis of galactomannan, encoded by NP_bin_50_GM000927.
- H2O + Mannotetraose => D-Mannose + Mannotriose (beta-1,4) in the cytosol. Mannase, encoded by NP_bin_50_GM000927.
- H2O + Mannotriose (beta-1,4) => D-Mannose + Mannobiose (beta-1,4) in the cytosol. Mannase, encoded by NP_bin_50_GM000927.
- H2O + Mannobiose (beta-1,4) => 2 D-Mannose in the cytosol. Mannase, encoded by NP_bin_50_GM000927.

Subsystem: Mannan Metabolism